Phenylalanine metabolism in Saccharomyces cerevisiae S288C
Subsystem of The Consensus Genome-Scale Metabolic Model of Yeast (hongzhonglu/digital_cell_course), a genome-scale metabolic model of Saccharomyces cerevisiae S288C. It holds 5 reactions and 8 genes.

1. phenylpyruvate decarboxylase (r_0854), EC 4.1.1.43
   H+ + keto-phenylpyruvate => CO2 + phenylacetaldehyde  (cytoplasm)
   Genes: ARO10 [YDR380W]
   Evidence: PMID 12902239
   Note: MetaNetX ID curated (PR #220)

2. aldehyde dehydrogenase (2-phenylethanol, NAD) (r_0169), EC 1.1.1.-, 1.1.1.1, 1.1.1.284
   H+ + NADH + phenylacetaldehyde => 2-phenylethanol + NAD  (cytoplasm)
   Genes: ADH5 [YBR145W] or SFA1 [YDL168W] or ADH1 [YOL086C]
   Evidence: PMID 12702265

3. aldehyde dehydrogenase (2-phenylethanol, NADP) (r_0171), EC 1.1.1.2
   H+ + NADPH + phenylacetaldehyde => 2-phenylethanol + NADP(+)  (cytoplasm)
   Genes: ADH7 [YCR105W] or ADH6 [YMR318C]
   Evidence: PMID 11742541, 12423374

4. aldehyde dehydrogenase (phenylacetaldehyde, NAD) (r_0185), EC 1.2.1.3
   H2O + NAD + phenylacetaldehyde => 2 H+ + NADH + phenylacetic acid  (cytoplasm)
   Genes: ALD3 [YMR169C] or ALD2 [YMR170C]
   Evidence: PMID 8801420

5. R06790 (r_4568)
   H+ + phenylacetic acid => 4-hydroxyphenyl acetate  (cytoplasm)
   Note: metabolites observed in metabolomics data (PR #156) | MetaNetX ID curated (PR #220)